Primary bile acid biosynthesis in Ligilactobacillus salivarius
Subsystem of Lactobacillus salivarius strain ZLS006 (Tjmoutinho/Lactobacillus), a genome-scale metabolic model of Ligilactobacillus salivarius. It holds 8 reactions and 4 genes.
The model file names no subsystems; reactions are grouped by the subsystem or pathway that their identifiers have in BiGG, VMH, KEGG or MetaCyc, so a group may be only a fragment of its pathway.

- H2O + Taurochenodeoxycholate <-> Taurine + Chenodiol in the cytosol. chenodeoxycholoyltaurine amidohydrolase (EC 3.5.1.24, 3.5.1.74), encoded by 1624__SBML_DOTOSBML_DOT__peg_._509 or 1624__SBML_DOTOSBML_DOT__peg_._890.
- H2O + Taurocholate <-> Taurine + Cholate in the cytosol. Taurocholate amidohydrolase (EC 3.5.1.24), encoded by 1624__SBML_DOTOSBML_DOT__peg_._509 or 1624__SBML_DOTOSBML_DOT__peg_._890.
- H2O + Glycocholate <-> Glycine + Cholate in the cytosol. Glycocholate amidohydrolase (EC 3.5.1.24), encoded by 1624__SBML_DOTOSBML_DOT__peg_._509 or 1624__SBML_DOTOSBML_DOT__peg_._890.
- H2O + Glycochenodeoxycholate <-> Glycine + Chenodiol in the cytosol. Glycochenodeoxycholate amidohydrolase (EC 3.5.1.24), encoded by 1624__SBML_DOTOSBML_DOT__peg_._509 or 1624__SBML_DOTOSBML_DOT__peg_._890.
- Propionyl-CoA + Choloyl-CoA <-> CoA + 3alpha,7alpha,12alpha-Trihydroxy-5beta-24-oxocholestanoyl-CoA in the cytosol. 3alpha,7alpha,12alpha-trihydroxy-5beta-cholanoyl-CoA:propanoyl-CoA C-acyltransferase (EC 2.3.1.176), encoded by 1624__SBML_DOTOSBML_DOT__peg_._512.
- NAD + 3alpha,7alpha,12alpha,24-Tetrahydroxy-5beta-cholestanoyl-CoA <-> NADH + H+ + 3alpha,7alpha,12alpha-Trihydroxy-5beta-24-oxocholestanoyl-CoA in the cytosol. 3alpha,7alpha,12alpha,24-tetrahydroxy-5beta-cholestanoyl-CoA:NAD+ oxidoreductase (EC 1.1.1.35), encoded by 1624__SBML_DOTOSBML_DOT__peg_._1637.
- NAD + 3alpha,7alpha,24-Trihydroxy-5beta-cholestanoyl-CoA <-> NADH + H+ + 3alpha,7alpha-Dihydroxy-5beta-24-oxocholestanoyl-CoA in the cytosol. 3alpha,7alpha,24-trihydroxy-5beta-cholestanoyl-CoA:NAD+ oxidoreductase (EC 1.1.1.35), encoded by 1624__SBML_DOTOSBML_DOT__peg_._1637.
- Propionyl-CoA + Chenodeoxycholoyl-CoA <-> CoA + 3alpha,7alpha-Dihydroxy-5beta-24-oxocholestanoyl-CoA in the cytosol. Propanoyl-CoA:acetyl-CoA C-acyltransferase (EC 2.3.1.176), encoded by 1624__SBML_DOTOSBML_DOT__peg_._512.